iMM904 (mtefagh/sparseQFCA.jl), a genome-scale metabolic model of Saccharomyces cerevisiae S288C: subsystems with one or two reactions (part 2 of 2)
The model file names no subsystems; reactions are grouped by the subsystem or pathway that their identifiers have in BiGG, VMH, KEGG or MetaCyc, so a group may be only a fragment of its pathway.

Phospholipid Metabolism
1. Phospholipase D  yeast specific (PLD_SC)
   H2O + 0.01 Phosphatidylcholine yeast specific C4040H7844N100O800P100 => Choline C5H14NO + H+ + 0.01 Phosphatidate yeast specific C3540H6544O800P100  (cytosol)
   Genes: SPO14

Asparagine metabolism
1. L asparaginase  extracellular (ASNNe), EC 3.5.1.1, 3.5.1.38, 3.5.5.4
   2.48106e-16 1 2 Diacylglycerol yeast specific C3540H6644O500 [cytosol] + 7.59643 3-(4-Hydroxyphenyl)pyruvate [cytosol] + 2.77373e-16 3-Methyl-2-oxobutanoate [cytosol] + 8.6402e-12 2-Oxoglutarate [mitochondrion] + L-Asparagine [extracellular space] + 52.4028 ATP C10H12N5O13P3 [cytosol] + 14.22 ATP C10H12N5O13P3 [nucleus] + 4.96212e-16 Decanoyl-CoA (n-C10:0CoA) [cytosol] + 1.48864e-15 Dodecanoyl-CoA (n-C12:0CoA) [cytosol] + 7.59643 L-Glutamate [cytosol] + 4.57039e-15 GTP C10H12N5O14P3 [cytosol] + 413.224 H2O [cytosol] + 8.31766 H2O [extracellular space] + 3.01951 H+ [extracellular space] + 3.71081e-12 H+ [mitochondrion] + 20.6546 H+ [vacuole] + 30.6032 Hexadecenoyl-CoA (n-C16:1CoA) [cytosol] + 0.467225 Hexacosanoyl CoA n C260CoA C47H82N7O17P3S [cytosol] + 0.384705 NAD+ [cytosol] + 1.71073e-16 NADPH [cytosol] + 3.71081e-12 NADPH [mitochondrion] + 2.23295e-15 Octadecynoyl CoA n C182CoA C39H62N7O17P3S [cytosol] + 12.6151 Octadecenoyl-CoA (n-C18:1CoA) [cytosol] + 0.93445 Palmitoyl-CoA (n-C16:0CoA) [cytosol] + 966.197 5-Phospho-alpha-D-ribose 1-diphosphate [cytosol] + 1.40168 Stearoyl-CoA (n-C18:0CoA) [cytosol] + 0.700838 Tetradecanoyl-CoA (n-C14:0CoA) [cytosol] + 1.0236e-15 L-Threonine [cytosol] + 3.71081e-12 Oxidized thioredoxin [mitochondrion] + 13.7389 L-Tryptophan [cytosol] + 13.0582 L-Tyrosine [cytosol] + 14.22 UMP C9H11N2O9P [nucleus] + 1.37972e-16 Uracil [cytosol] + 6.38379 Uridine [cytosol] + 24.0761 Uridine [extracellular space] + 0.0199802 UTP C9H11N2O15P3 [cytosol] + 8.6402e-12 L-Valine [mitochondrion] + 1046.95 Xanthine [cytosol] + 4.68869e-18 Xanthosine [extracellular space] + 8.72368 D-Xylose [extracellular space] + 29.9804 Xylitol C5H12O5 [extracellular space] + 21.5583 D-Xylulose [cytosol] + 3.66462 Zymosterol ester yeast specific C1694H2993O101 [cytosol] + 0.0731766 Zymosterol ester yeast specific C1694H2993O101 [extracellular space] => 1.0236e-15 2-Oxobutanoate [cytosol] + 8.6402e-12 3-Methyl-2-oxobutanoate [mitochondrion] + 52.4028 ADP C10H12N5O10P2 [cytosol] + 14.22 ADP C10H12N5O10P2 [nucleus] + 7.59643 2-Oxoglutarate [cytosol] + L-Aspartate [extracellular space] + 46.7225 CoA [cytosol] + 4.57039e-15 GDP C10H12N5O11P2 [cytosol] + 8.6402e-12 L-Glutamate [mitochondrion] + 497.004 H+ [cytosol] + 8.26369 Hexadecanoate (n-C16:0) [cytosol] + 0.146353 Hexadecanoate (n-C16:0) [extracellular space] + 270.636 Hexadecenoate (n-C16:1) [cytosol] + 4.79307 Hexadecenoate (n-C16:1) [extracellular space] + 4.13185 Hexacosanoate n C260 C26H51O2 [cytosol] + 0.0731766 Hexacosanoate n C260 C26H51O2 [extracellular space] + 0.384705 NADH [cytosol] + 1.71073e-16 NADP+ [cytosol] + 3.71081e-12 NADP+ [mitochondrion] + 1.0236e-15 Ammonium [cytosol] + Ammonium [extracellular space] + 12.3955 Octadecanoate (n-C18:0) [cytosol] + 0.21953 Octadecanoate (n-C18:0) [extracellular space] + 111.56 Octadecenoate (n-C18:1) [cytosol] + 1.97577 Octadecenoate (n-C18:1) [extracellular space] + 0.0399604 Phosphate [cytosol] + 966.197 Diphosphate [cytosol] + 3.71081e-12 Reduced thioredoxin [mitochondrion] + 2.48106e-16 Triglyceride yeast specific C5160H9566O600 [cytosol] + 13.7389 L-Tryptophan [extracellular space] + 6.19777 Tetradecanoate (n-C14:0) [cytosol] + 0.109765 Tetradecanoate (n-C14:0) [extracellular space] + 20.6546 L-Tyrosine [vacuole] + 14.22 UDP C9H11N2O12P2 [nucleus] + 30.4798 UMP C9H11N2O9P [cytosol] + 2.77373e-16 L-Valine [cytosol] + 80.754 Xanthine [extracellular space] + 966.197 Xanthosine 5'-phosphate [cytosol] + 4.68869e-18 Xanthosine [cytosol] + 21.943 D-Xylulose 5-phosphate [cytosol] + 8.72368 D-Xylose [cytosol] + 29.5957 Xylitol C5H12O5 [cytosol] + 3.66462 Zymosterol C27H44O [cytosol] + 0.0731766 Zymosterol C27H44O [extracellular space]
   Genes: ASP3-4 and SRY1 and TRX3 and TRR2 and DGA1 and TAT2 and AAT2 and AVT1 and URA6 and FUR1 and URK1 and URK1 and FUI1 and YND1 and BAT2 and BAT1 and XPT1 and XKS1 and GRE3 and XYL2 and ARE1 and YEH1 and YEH2 and AUS1

Transport, Endoplasmic Reticular
1. 6 phospho D glucono 1 5 lactone endoplasmic reticular transport via diffusion (6PGLter)
   4.87641e-17 1 2 Diacylglycerol yeast specific C3540H6644O500 [cytosol] + 1.1415 3-(4-Hydroxyphenyl)pyruvate [cytosol] + 2.01068 3-Methyl-2-oxobutanoate [cytosol] + 766.375 2-Oxoglutarate [mitochondrion] + 9.66862 ATP C10H12N5O13P3 [cytosol] + 0.0352082 ATP C10H12N5O13P3 [nucleus] + 9.75283e-17 Decanoyl-CoA (n-C10:0CoA) [cytosol] + 2.92585e-16 Dodecanoyl-CoA (n-C12:0CoA) [cytosol] + D-Glucose 6-phosphate [cytosol] + 3.15217 L-Glutamate [cytosol] + 8.90341e-14 GTP C10H12N5O14P3 [cytosol] + 604.942 H2O [cytosol] + 39.2 H2O [extracellular space] + 4.29588 H+ [mitochondrion] + 115.264 H+ [vacuole] + 12.2676 Hexadecenoyl-CoA (n-C16:1CoA) [cytosol] + 0.187292 Hexacosanoyl CoA n C260CoA C47H82N7O17P3S [cytosol] + 6.94811 NAD+ [cytosol] + NADP+ [endoplasmic reticulum] + 4.60006e-16 NADPH [cytosol] + 4.29588 NADPH [mitochondrion] + 4.38877e-16 Octadecynoyl CoA n C182CoA C39H62N7O17P3S [cytosol] + 5.05688 Octadecenoyl-CoA (n-C18:1CoA) [cytosol] + 0.374584 Palmitoyl-CoA (n-C16:0CoA) [cytosol] + 253.241 5-Phospho-alpha-D-ribose 1-diphosphate [cytosol] + 0.561876 Stearoyl-CoA (n-C18:0CoA) [cytosol] + 0.280938 Tetradecanoyl-CoA (n-C14:0CoA) [cytosol] + 3.59575e-30 L-Threonine [cytosol] + 4.29588 Oxidized thioredoxin [mitochondrion] + 13.0106 L-Tryptophan [cytosol] + 114.123 L-Tyrosine [cytosol] + 0.0352082 UMP C9H11N2O9P [nucleus] + 2.94971e-16 Uracil [cytosol] + 5.44891 Uridine [extracellular space] + 7.19859 UTP C9H11N2O15P3 [cytosol] + 766.375 L-Valine [mitochondrion] + 341.226 Xanthine [cytosol] + 1.24935e-18 Xanthosine [extracellular space] + 9.26729e-14 D-Xylose [extracellular space] + 33.3894 Xylitol C5H12O5 [extracellular space] + 5.71815 Zymosterol ester yeast specific C1694H2993O101 [cytosol] + 0.392 Zymosterol ester yeast specific C1694H2993O101 [extracellular space] <=> 3.59575e-30 2-Oxobutanoate [cytosol] + 766.375 3-Methyl-2-oxobutanoate [mitochondrion] + 6-phospho-D-glucono-1,5-lactone [cytosol] + 9.66862 ADP C10H12N5O10P2 [cytosol] + 0.0352082 ADP C10H12N5O10P2 [nucleus] + 3.15217 2-Oxoglutarate [cytosol] + 18.7292 CoA [cytosol] + 8.90341e-14 GDP C10H12N5O11P2 [cytosol] + 766.375 L-Glutamate [mitochondrion] + 729.261 H+ [cytosol] + 46.7617 H+ [extracellular space] + H+ [endoplasmic reticulum] + 11.8109 Hexadecanoate (n-C16:0) [cytosol] + 0.784001 Hexadecanoate (n-C16:0) [extracellular space] + 386.807 Hexadecenoate (n-C16:1) [cytosol] + 25.676 Hexadecenoate (n-C16:1) [extracellular space] + 5.90544 Hexacosanoate n C260 C26H51O2 [cytosol] + 0.392 Hexacosanoate n C260 C26H51O2 [extracellular space] + 6.94811 NADH [cytosol] + 4.60006e-16 NADP+ [cytosol] + 4.29588 NADP+ [mitochondrion] + NADPH [endoplasmic reticulum] + 3.59575e-30 Ammonium [cytosol] + 17.7163 Octadecanoate (n-C18:0) [cytosol] + 1.176 Octadecanoate (n-C18:0) [extracellular space] + 159.447 Octadecenoate (n-C18:1) [cytosol] + 10.584 Octadecenoate (n-C18:1) [extracellular space] + 14.3972 Phosphate [cytosol] + 253.241 Diphosphate [cytosol] + 4.29588 Reduced thioredoxin [mitochondrion] + 4.87641e-17 Triglyceride yeast specific C5160H9566O600 [cytosol] + 13.0106 L-Tryptophan [extracellular space] + 8.85817 Tetradecanoate (n-C14:0) [cytosol] + 0.588001 Tetradecanoate (n-C14:0) [extracellular space] + 115.264 L-Tyrosine [vacuole] + 0.0352082 UDP C9H11N2O12P2 [nucleus] + 11.7326 UMP C9H11N2O9P [cytosol] + 0.91489 Uridine [cytosol] + 2.01068 L-Valine [cytosol] + 87.9846 Xanthine [extracellular space] + 253.241 Xanthosine 5'-phosphate [cytosol] + 1.24935e-18 Xanthosine [cytosol] + 5.1346 D-Xylulose 5-phosphate [cytosol] + 9.22129e-14 D-Xylose [cytosol] + 26.4413 Xylitol C5H12O5 [cytosol] + 1.81351 D-Xylulose [cytosol] + 5.71815 Zymosterol C27H44O [cytosol] + 0.392 Zymosterol C27H44O [extracellular space]
   Genes: SRY1 and TRX3 and TRR2 and DGA1 and TAT2 and AAT2 and AVT1 and URA6 and FUR1 and URK1 and URK1 and FUI1 and YND1 and BAT2 and BAT1 and XPT1 and XKS1 and GRE3 and XYL2 and ARE1 and YEH1 and YEH2 and AUS1

Proline Metabolism
1. L glutamate 5 semialdehyde dehydratase  reversible  mitochondrial (G5SADrm)
   1-Pyrroline-5-carboxylate + 2 H2O + NADP+ <=> L-Glutamate + H+ + NADPH  (mitochondrion)
   Genes: PUT2

ROS Detoxification
1. Catalase (CAT), EC 1.11.1.21, 1.11.1.6
   1.53294e-16 1 2 Diacylglycerol yeast specific C3540H6644O500 [cytosol] + 4.26691 3-(4-Hydroxyphenyl)pyruvate [cytosol] + 1.2326e-32 3-Methyl-2-oxobutanoate [cytosol] + 15280.6 2-Oxoglutarate [mitochondrion] + 50.3443 ATP C10H12N5O13P3 [cytosol] + 0.804125 ATP C10H12N5O13P3 [nucleus] + 3.06587e-16 Decanoyl-CoA (n-C10:0CoA) [cytosol] + 9.19762e-16 Dodecanoyl-CoA (n-C12:0CoA) [cytosol] + 4.26691 L-Glutamate [cytosol] + 3.3127e-14 GTP C10H12N5O14P3 [cytosol] + 2 Hydrogen peroxide [cytosol] + 567.161 H2O [cytosol] + 46.6414 H2O [extracellular space] + 17.1916 H+ [mitochondrion] + 40.451 H+ [vacuole] + 2.04511 Hexadecenoyl-CoA (n-C16:1CoA) [cytosol] + 0.031223 Hexacosanoyl CoA n C260CoA C47H82N7O17P3S [cytosol] + 4.23839e-12 NAD+ [cytosol] + 4.84962e-16 NADPH [cytosol] + 17.1916 NADPH [mitochondrion] + 1.37964e-15 Octadecynoyl CoA n C182CoA C39H62N7O17P3S [cytosol] + 0.843022 Octadecenoyl-CoA (n-C18:1CoA) [cytosol] + 0.062446 Palmitoyl-CoA (n-C16:0CoA) [cytosol] + 580.373 5-Phospho-alpha-D-ribose 1-diphosphate [cytosol] + 0.0936691 Stearoyl-CoA (n-C18:0CoA) [cytosol] + 0.0468345 Tetradecanoyl-CoA (n-C14:0CoA) [cytosol] + 3.08349e-15 L-Threonine [cytosol] + 17.1916 Oxidized thioredoxin [mitochondrion] + 15.2109 L-Tryptophan [cytosol] + 36.1841 L-Tyrosine [cytosol] + 0.804125 UMP C9H11N2O9P [nucleus] + 5.40343e-17 Uracil [cytosol] + 15.5838 Uridine [cytosol] + 5.44891 Uridine [extracellular space] + 82.6763 UTP C9H11N2O15P3 [cytosol] + 15280.6 L-Valine [mitochondrion] + 589.5 Xanthine [cytosol] + 2.18328e-18 Xanthosine [extracellular space] + 4.14535e-16 D-Xylose [cytosol] + 7.04261e-17 D-Xylose [extracellular space] + 50.017 Xylitol C5H12O5 [extracellular space] + 29.3116 D-Xylulose [cytosol] + 4.00686 Zymosterol ester yeast specific C1694H2993O101 [cytosol] + 0.466414 Zymosterol ester yeast specific C1694H2993O101 [extracellular space] => 3.08349e-15 2-Oxobutanoate [cytosol] + 15280.6 3-Methyl-2-oxobutanoate [mitochondrion] + 50.3443 ADP C10H12N5O10P2 [cytosol] + 0.804125 ADP C10H12N5O10P2 [nucleus] + 4.26691 2-Oxoglutarate [cytosol] + 3.1223 CoA [cytosol] + 3.3127e-14 GDP C10H12N5O11P2 [cytosol] + 15280.6 L-Glutamate [mitochondrion] + 650.195 H+ [cytosol] + 56.4034 H+ [extracellular space] + 8.07617 Hexadecanoate (n-C16:0) [cytosol] + 0.932828 Hexadecanoate (n-C16:0) [extracellular space] + 264.495 Hexadecenoate (n-C16:1) [cytosol] + 30.5501 Hexadecenoate (n-C16:1) [extracellular space] + 4.03809 Hexacosanoate n C260 C26H51O2 [cytosol] + 0.466414 Hexacosanoate n C260 C26H51O2 [extracellular space] + 4.23839e-12 NADH [cytosol] + 4.84962e-16 NADP+ [cytosol] + 17.1916 NADP+ [mitochondrion] + 3.08349e-15 Ammonium [cytosol] + O2 [cytosol] + 12.1143 Octadecanoate (n-C18:0) [cytosol] + 1.39924 Octadecanoate (n-C18:0) [extracellular space] + 109.028 Octadecenoate (n-C18:1) [cytosol] + 12.5932 Octadecenoate (n-C18:1) [extracellular space] + 165.353 Phosphate [cytosol] + 580.373 Diphosphate [cytosol] + 17.1916 Reduced thioredoxin [mitochondrion] + 1.53294e-16 Triglyceride yeast specific C5160H9566O600 [cytosol] + 15.2109 L-Tryptophan [extracellular space] + 6.05713 Tetradecanoate (n-C14:0) [cytosol] + 0.699621 Tetradecanoate (n-C14:0) [extracellular space] + 40.451 L-Tyrosine [vacuole] + 0.804125 UDP C9H11N2O12P2 [nucleus] + 103.709 UMP C9H11N2O9P [cytosol] + 1.2326e-32 L-Valine [cytosol] + 9.12689 Xanthine [extracellular space] + 580.373 Xanthosine 5'-phosphate [cytosol] + 2.18328e-18 Xanthosine [cytosol] + 29.3116 D-Xylulose 5-phosphate [cytosol] + 50.017 Xylitol C5H12O5 [cytosol] + 4.00686 Zymosterol C27H44O [cytosol] + 0.466414 Zymosterol C27H44O [extracellular space]
   Genes: CTT1 and SRY1 and TRX3 and TRR2 and DGA1 and TAT2 and AAT2 and AVT1 and URA6 and FUR1 and URK1 and URK1 and FUI1 and YND1 and BAT2 and BAT1 and XPT1 and XKS1 and GRE3 and XYL2 and ARE1 and YEH1 and YEH2 and AUS1

Fatty acid activation
1. Fatty acid  CoA ligase  hexadecanoate (FACOAL160), EC 6.2.1.3
   ATP C10H12N5O13P3 + CoA + Hexadecanoate (n-C16:0) <=> AMP C10H12N5O7P + Palmitoyl-CoA (n-C16:0CoA) + Diphosphate  (cytosol)
   Genes: FAA1

Fatty Acid Degradation
1. Fatty acid  CoA ligase  tetradecanoate (FACOAL140)
   ATP C10H12N5O13P3 + CoA + Tetradecanoate (n-C14:0) <=> AMP C10H12N5O7P + Diphosphate + Tetradecanoyl-CoA (n-C14:0CoA)  (cytosol)
   Genes: FAA1

Cholesterol metabolism
1. Cytochrome P450 lanosterol 14 alpha demethylase  NADP (LNS14DM)
   2 H+ + Lanosterol C30H50O + 3 NADPH + 3 O2 => 4 4 dimethylcholesta 8 14 24 trienol C29H46O + Formate + 4 H2O + 3 NADP+  (cytosol)
   Genes: ERG11 and NCP1

Propanoate metabolism
1. 2 HydroxybutyrateNAD oxidoreductase (2HBO), EC 1.1.1.27
   4.28234e-17 1 2 Diacylglycerol yeast specific C3540H6644O500 [cytosol] + 1 2-Oxobutanoate [cytosol] + 13.9554 3-(4-Hydroxyphenyl)pyruvate [cytosol] + 3-Methyl-2-oxobutanoate [cytosol] + 1101.14 2-Oxoglutarate [mitochondrion] + 29.889 ATP C10H12N5O13P3 [cytosol] + 1.56005 ATP C10H12N5O13P3 [nucleus] + 8.56468e-17 Decanoyl-CoA (n-C10:0CoA) [cytosol] + 2.5694e-16 Dodecanoyl-CoA (n-C12:0CoA) [cytosol] + 14.9554 L-Glutamate [cytosol] + 2.75335e-14 GTP C10H12N5O14P3 [cytosol] + 74.8096 H2O [cytosol] + 15.0443 H2O [extracellular space] + 2 H2O [vacuole] + 24.6452 H+ [extracellular space] + 50.2763 H+ [mitochondrion] + 18.215 H+ [vacuole] + 29.7139 Hexadecenoyl-CoA (n-C16:1CoA) [cytosol] + 0.453648 Hexacosanoyl CoA n C260CoA C47H82N7O17P3S [cytosol] + 1.11703 NAD+ [cytosol] + 6.78643e-16 NADPH [cytosol] + 50.2763 NADPH [mitochondrion] + Ammonium [mitochondrion] + 3.85411e-16 Octadecynoyl CoA n C182CoA C39H62N7O17P3S [cytosol] + 12.2485 Octadecenoyl-CoA (n-C18:1CoA) [cytosol] + 0.907296 Palmitoyl-CoA (n-C16:0CoA) [cytosol] + 133.153 5-Phospho-alpha-D-ribose 1-diphosphate [cytosol] + 1.36094 Stearoyl-CoA (n-C18:0CoA) [cytosol] + 0.680472 Tetradecanoyl-CoA (n-C14:0CoA) [cytosol] + 9.01248e-16 L-Threonine [cytosol] + 50.2763 Oxidized thioredoxin [mitochondrion] + 3.11486e-19 Reduced thioredoxin [cytosol] + 2 Trehalose [cytosol] + 13.7389 L-Tryptophan [cytosol] + 6.25964 L-Tyrosine [cytosol] + 1.56005 UMP C9H11N2O9P [nucleus] + 1.39948e-16 Uracil [cytosol] + 53.4285 Uridine [extracellular space] + 37.4048 UTP C9H11N2O15P3 [cytosol] + 1101.14 L-Valine [mitochondrion] + 908.605 Xanthine [cytosol] + Xanthosine [extracellular space] + 3.26489e-15 D-Xylose [extracellular space] + 19.104 Xylitol C5H12O5 [extracellular space] + 0.240089 D-Xylulose [cytosol] + 0.453648 Zymosterol C27H44O [cytosol] + 0.150443 Zymosterol ester yeast specific C1694H2993O101 [extracellular space] <=> 1101.14 3-Methyl-2-oxobutanoate [mitochondrion] + 29.889 ADP C10H12N5O10P2 [cytosol] + 1.56005 ADP C10H12N5O10P2 [nucleus] + 14.9554 2-Oxoglutarate [cytosol] + 45.3648 CoA [cytosol] + 3.11486e-19 DUTP C9H11N2O14P3 [cytosol] + 2.75335e-14 GDP C10H12N5O11P2 [cytosol] + 4 D-Glucose [vacuole] + 1101.14 L-Glutamate [mitochondrion] + 162.72 H+ [cytosol] + 8.56605e-15 Hexadecanoate (n-C16:0) [cytosol] + 0.300887 Hexadecanoate (n-C16:0) [extracellular space] + 2.80538e-13 Hexadecenoate (n-C16:1) [cytosol] + 9.85404 Hexadecenoate (n-C16:1) [extracellular space] + 4.28302e-15 Hexacosanoate n C260 C26H51O2 [cytosol] + 0.150443 Hexacosanoate n C260 C26H51O2 [extracellular space] + 1.11703 NADH [cytosol] + 6.79419e-16 NADP+ [cytosol] + 50.2763 NADP+ [mitochondrion] + Ammonium [cytosol] + 1.28491e-14 Octadecanoate (n-C18:0) [cytosol] + 0.45133 Octadecanoate (n-C18:0) [extracellular space] + 1.15642e-13 Octadecenoate (n-C18:1) [cytosol] + 4.06197 Octadecenoate (n-C18:1) [extracellular space] + 74.8096 Phosphate [cytosol] + 133.153 Diphosphate [cytosol] + 3.11486e-19 Oxidized thioredoxin [cytosol] + 50.2763 Reduced thioredoxin [mitochondrion] + 4.28234e-17 Triglyceride yeast specific C5160H9566O600 [cytosol] + 13.7389 L-Tryptophan [extracellular space] + 6.42454e-15 Tetradecanoate (n-C14:0) [cytosol] + 0.225665 Tetradecanoate (n-C14:0) [extracellular space] + 20.215 L-Tyrosine [vacuole] + UDP C9H11N2O12P2 [cytosol] + 1.56005 UDP C9H11N2O12P2 [nucleus] + 62.9367 UMP C9H11N2O9P [cytosol] + 26.8966 Uridine [cytosol] + L-Valine [cytosol] + 775.452 Xanthine [extracellular space] + 133.153 Xanthosine 5'-phosphate [cytosol] + Xanthosine [cytosol] + 2.35712 D-Xylulose 5-phosphate [cytosol] + 2.58625e-15 D-Xylose [cytosol] + 16.9869 Xylitol C5H12O5 [cytosol] + 0.150443 Zymosterol C27H44O [extracellular space] + 0.453648 Zymosterol ester yeast specific C1694H2993O101 [cytosol]
   Genes: POS5 and TRX1 and SRY1 and TRX3 and TRR2 and ATH1 and DGA1 and TAT2 and AAT2 and AVT1 and URA6 and URA6 and FUR1 and URK1 and URK1 and FUI1 and YND1 and BAT2 and BAT1 and XPT1 and XKS1 and GRE3 and XYL2 and ARE1 and YEH1 and YEH2 and AUS1

Pyrimidine metabolism
1. DCMP deaminase (DCMPDA), EC 3.5.4.12
   1.00216e-16 1 2 Diacylglycerol yeast specific C3540H6644O500 [cytosol] + 11.4867 3-(4-Hydroxyphenyl)pyruvate [cytosol] + 3430.1 2-Oxoglutarate [mitochondrion] + 16.8694 ATP C10H12N5O13P3 [cytosol] + 4.68427 ATP C10H12N5O13P3 [nucleus] + 2.00432e-16 Decanoyl-CoA (n-C10:0CoA) [cytosol] + DCMP C9H12N3O7P [cytosol] + 6.01295e-16 Dodecanoyl-CoA (n-C12:0CoA) [cytosol] + 11.4867 L-Glutamate [cytosol] + 4.38522e-14 GTP C10H12N5O14P3 [cytosol] + 511.577 H2O [cytosol] + 14.915 H2O [extracellular space] + 8.59176 H+ [mitochondrion] + 11.1868 H+ [vacuole] + 2.50696e-13 Hexadecenoyl-CoA (n-C16:1CoA) [cytosol] + 3.8014e-15 Hexacosanoyl CoA n C260CoA C47H82N7O17P3S [cytosol] + 4.44089e-16 NAD+ [cytosol] + 2.81084e-16 NADPH [cytosol] + 8.59176 NADPH [mitochondrion] + 9.01943e-16 Octadecynoyl CoA n C182CoA C39H62N7O17P3S [cytosol] + 1.05043e-13 Octadecenoyl-CoA (n-C18:1CoA) [cytosol] + 1.03086e-14 Palmitoyl-CoA (n-C16:0CoA) [cytosol] + 169.921 5-Phospho-alpha-D-ribose 1-diphosphate [cytosol] + 1.19053e-14 Stearoyl-CoA (n-C18:0CoA) [cytosol] + 6.70426e-15 Tetradecanoyl-CoA (n-C14:0CoA) [cytosol] + 8.59176 Oxidized thioredoxin [mitochondrion] + 24.1962 L-Tryptophan [cytosol] + 4.68427 UMP C9H11N2O9P [nucleus] + 0.0795328 Uracil [cytosol] + 9.22428 Uridine [cytosol] + 2.20771 Uridine [extracellular space] + 22.9965 UTP C9H11N2O15P3 [cytosol] + 3430.1 L-Valine [mitochondrion] + 177.349 Xanthine [cytosol] + 9.26013e-18 Xanthosine [extracellular space] + 2.09581e-15 D-Xylose [extracellular space] + 13.4113 Xylitol C5H12O5 [extracellular space] + 5.43745 D-Xylulose [cytosol] + 4.64584 Zymosterol ester yeast specific C1694H2993O101 [cytosol] + 0.14915 Zymosterol ester yeast specific C1694H2993O101 [extracellular space] <=> 3430.1 3-Methyl-2-oxobutanoate [mitochondrion] + 16.8694 ADP C10H12N5O10P2 [cytosol] + 4.68427 ADP C10H12N5O10P2 [nucleus] + 11.4867 2-Oxoglutarate [cytosol] + 3.90162e-13 CoA [cytosol] + DUMP C9H11N2O8P [cytosol] + 4.38522e-14 GDP C10H12N5O11P2 [cytosol] + 3430.1 L-Glutamate [mitochondrion] + 515.645 H+ [cytosol] + 36.9035 H+ [extracellular space] + 9.29168 Hexadecanoate (n-C16:0) [cytosol] + 0.298301 Hexadecanoate (n-C16:0) [extracellular space] + 304.303 Hexadecenoate (n-C16:1) [cytosol] + 9.76935 Hexadecenoate (n-C16:1) [extracellular space] + 4.64584 Hexacosanoate n C260 C26H51O2 [cytosol] + 0.14915 Hexacosanoate n C260 C26H51O2 [extracellular space] + 4.44089e-16 NADH [cytosol] + 2.81084e-16 NADP+ [cytosol] + 8.59176 NADP+ [mitochondrion] + Ammonium [cytosol] + 13.9375 Octadecanoate (n-C18:0) [cytosol] + 0.447451 Octadecanoate (n-C18:0) [extracellular space] + 125.438 Octadecenoate (n-C18:1) [cytosol] + 4.02706 Octadecenoate (n-C18:1) [extracellular space] + 45.9931 Phosphate [cytosol] + 169.921 Diphosphate [cytosol] + 8.59176 Reduced thioredoxin [mitochondrion] + 1.00216e-16 Triglyceride yeast specific C5160H9566O600 [cytosol] + 24.1962 L-Tryptophan [extracellular space] + 6.96876 Tetradecanoate (n-C14:0) [cytosol] + 0.223726 Tetradecanoate (n-C14:0) [extracellular space] + 0.299868 L-Tyrosine [cytosol] + 11.1868 L-Tyrosine [vacuole] + 4.68427 UDP C9H11N2O12P2 [nucleus] + 34.5081 UMP C9H11N2O9P [cytosol] + 7.50803 Xanthine [extracellular space] + 169.841 Xanthosine 5'-phosphate [cytosol] + 9.26013e-18 Xanthosine [cytosol] + 5.43745 D-Xylulose 5-phosphate [cytosol] + 1.81473e-15 D-Xylose [cytosol] + 13.4113 Xylitol C5H12O5 [cytosol] + 4.64584 Zymosterol C27H44O [cytosol] + 0.14915 Zymosterol C27H44O [extracellular space]
   Genes: DCD1 and TRX3 and TRR2 and DGA1 and TAT2 and AAT2 and AVT1 and URA6 and FUR1 and URK1 and URK1 and FUI1 and YND1 and BAT1 and XPT1 and XKS1 and GRE3 and XYL2 and ARE1 and YEH1 and YEH2 and AUS1